bja00030 in an organism or community that the file does not name
Subsystem of Supplementary_file_-_S4 (zoey-rw/soil_microbe_GEMs), a genome-scale metabolic model of an organism or community that the file does not name. It holds 7 reactions and 12 genes.

1. alpha-D-Glucose 6-phosphate ketol-isomerase, EC 5.3.1.9
   alpha-D-Glucose 6-phosphat ⇌ beta-D-Glucose 6-phosphat  (cytoplasm)
   Genes: blr6758

2. 6-Phospho-D-glucono-1,5-lactone lactonohydrolase, EC 3.1.1.31
   6-phospho-D-glucono-1,5-lactone + H2O ⇌ 6-Phospho-D-gluconate + H+  (extracellular)
   Genes: blr0368 or blr6761

3. Ribose 1-phosphokinase
   ATP + alpha-D-Ribose 1-phosphate → H+ + ADP + D-Ribose 1,5-bisphosphate  (cytoplasm)

4. ATP:ribose-1,5-bisphosphate phosphotransferase, EC 2.7.4.23
   ATP + D-Ribose 1,5-bisphosphate → ADP + 5-Phospho-alpha-D-ribose 1-diphosphate  (cytoplasm)
   Genes: blr1228

5. ATP:D-ribose 5-phosphotransferase, EC 2.7.1.15
   ATP + D-Ribose → H+ + ADP + alpha-D-Ribose 5-phosphate  (cytoplasm)
   Genes: bll2832 or blr1892

6. sedoheptulose-7-phosphate:D-glyceraldehyde-3-phosphate glyceronetransferase, EC 2.2.1.2
   D-Glyceraldehyde 3-phosphate + Sedoheptulose 7-phosphate ⇌ beta-D-Fructose 6-phosphat + D-Erythrose 4-phosphate  (cytoplasm)
   Genes: blr6758

7. beta-D-Fructose 6-phosphate:D-glyceraldehyde-3-phosphate glycolaldehyde transferase, EC 2.2.1.1
   beta-D-Fructose 6-phosphat + D-Glyceraldehyde 3-phosphate ⇌ 2 H+ + D-Erythrose 4-phosphate + D-Xylulose 5-phosphate  (cytoplasm)
   Genes: bll1524 or blr2168 or blr2169 or blr2583 or blr5426 or blr5427

Genes: blr6758, blr0368, blr6761, blr1228, bll2832, blr1892, bll1524, blr2168, blr2169, blr2583, blr5426, blr5427